Folate biosynthesis in Actinomyces oris (metagenomic species pangenome msp_0437c)
Subsystem of Gut microbiome atlas model msp_0437c, a genome-scale metabolic model of Actinomyces oris (metagenomic species pangenome msp_0437c). It holds 11 reactions.
The model file names no subsystems; reactions are grouped by the subsystem or pathway that their identifiers have in BiGG, VMH, KEGG or MetaCyc, so a group may be only a fragment of its pathway.

1. GTP 7,8-8,9-dihydrolase (rxn00302), EC 3.5.4.16
   H2O + GTP → Formamidopyrimidine nucleoside triphosphate  (cytosol)

2. Formamidopyrimidine nucleoside triphosphate 7,8-8,9-dihydrolase (rxn03419), EC 3.5.4.16
   H2O + Formamidopyrimidine nucleoside triphosphate ⇌ Formate + H+ + 2,5-Diaminopyrimidine nucleoside triphosphate  (cytosol)

3. GTP 7,8-8,9-dihydrolase (rxn03421), EC 3.5.4.16, 6.-.-.-
   2,5-Diaminopyrimidine nucleoside triphosphate ⇌ 2,5-Diamino-6-(5'-triphosphoryl-3',4'-trihydroxy-2'-oxopentyl)- amino-4-oxopyrimidine  (cytosol)

4. 2-Amino-4-hydroxy-6-(erythro-1,2,3-trihydroxypropyl) (rxn03174), EC 3.5.4.16
   2,5-Diamino-6-(5'-triphosphoryl-3',4'-trihydroxy-2'-oxopentyl)- amino-4-oxopyrimidine → H2O + 7,8-Dihydroneopterin 3'-triphosphate  (cytosol)

5. 2-Amino-4-hydroxy-6-(erythro-1,2,3-trihydroxypropyl) (rxn03167), EC 3.1.3.1
   3 H2O + 7,8-Dihydroneopterin 3'-triphosphate → 3 Phosphate + 3 H+ + Dihydroneopterin  (cytosol)

6. 2-Amino-4-hydroxy-6-(D-erythro-1,2,3-trihydroxypropyl)-7,8- (rxn02504), EC 4.1.2.25
   Dihydroneopterin ⇌ Glycolaldehyde + 6-hydroxymethyl dihydropterin  (cytosol)

7. 2-Amino-4-hydroxy-6-hydroxymethyl-7,8-dihydropteridine:4- (rxn02200), EC 2.5.1.15
   ABEE + 6-hydroxymethyl dihydropterin → H2O + Dihydropteroate  (cytosol)

8. 7,8-dihydropteroate:L-glutamate ligase (ADP-forming) (rxn01603), EC 6.3.2.12, 6.3.2.17
   ATP + L-Glutamate + Dihydropteroate → ADP + Phosphate + H+ + Dihydrofolate  (cytosol)

9. ATP:2-amino-4-hydroxy-6-hydroxymethyl-7,8-dihydropteridine (rxn02503), EC 2.7.6.3
   ATP + 6-hydroxymethyl dihydropterin → AMP + 2-Amino-4-hydroxy-6-hydroxymethyl-7-8-dihydropteridinediphosphate  (cytosol)

10. 2-Amino-4-hydroxy-6-hydroxymethyl-7,8-dihydropteridine- (rxn02201), EC 2.5.1.15
   ABEE + 2-Amino-4-hydroxy-6-hydroxymethyl-7-8-dihydropteridinediphosphate → PPi + Dihydropteroate  (cytosol)

11. Tetrahydrofolate:L-glutamate gamma-ligase (ADP-forming) (rxn00689), EC 6.3.2.17
   ATP + L-Glutamate + Tetrahydrofolate → ADP + Phosphate + H+ + THF-L-glutamate  (cytosol)